A KEGG organism pathway
Organism: Rheinheimera sp. F8 (Prokaryotes > Bacteria > other Gammaproteobacteria > Rheinheimera)
The steps and any description are KEGG's general ones. This genome's genes are matched to them by orthology.

[Reactions]
  UDP-glucose <=> UDP-glucuronate. UDP-glucose + H2O + 2 NAD+ <=> UDP-glucuronate + 2 NADH + 2 H+ (R00286, EC 1.1.1.22). Catalysed by UDPglucose 6-dehydrogenase: ATY27_15740.
  D-Glucose 1-phosphate => UDP-glucose. UTP + D-Glucose 1-phosphate <=> Diphosphate + UDP-glucose (R00289, EC 2.7.7.9). Catalysed by UTP--glucose-1-phosphate uridylyltransferase: ATY27_15745.
  D-Mannonate <=> 2-Dehydro-3-deoxy-D-gluconate. D-Mannonate <=> 2-Dehydro-3-deoxy-D-gluconate + H2O (R05606, EC 4.2.1.8). Catalysed by mannonate dehydratase: ATY27_13575.
  2,5-Dioxopentanoate => 2-Oxoglutarate. 2,5-Dioxopentanoate + NADP+ + H2O <=> 2-Oxoglutarate + NADPH + H+ (R00264, EC 1.2.1.26). Catalysed by 2,5-dioxopentanoate dehydrogenase: ATY27_08105.
  D-Ribulose 5-phosphate <=> D-Xylulose 5-phosphate (R01529, EC 5.1.3.1). Catalysed by ribulose-phosphate 3-epimerase: ATY27_07270, ATY27_17590.

This pathway is Pentose and glucuronate interconversions - Rheinheimera sp. F8.
KEGG pathway rhei00040
Class: Metabolism > Carbohydrate metabolism
